One subsystem of AGORA2 Staphylococcus aureus KT Y21, a genome-scale metabolic model of Staphylococcus aureus KT Y21, version 2.01: 5 reactions and 7 genes.

- Acetoacetate + ATP + Coenzyme A -> Acetoacetyl-CoA + AMP + Diphosphate in the cytosol. Acetoacetyl Coenzyme A:Acetate Coa-Transferase (EC 6.2.1.16), encoded by (C428_RS09795 or C428_RS08880 or C428_RS08640) and unknown gene.
- 2-Oxobutanoate + Coenzyme A -> Formate + Propanoyl-CoA in the cytosol. 2-Oxobutanoate formate lyase (EC 2.3.1.54), encoded by C428_RS08680.
- hydrogenphosphate + Propanoyl-CoA -> Coenzyme A + Propanoyl phosphate in the cytosol. Phosphate acetyltransferase (EC 2.3.1.8), encoded by C428_RS09730.
- ADP + Propanoyl phosphate <-> ATP + Propionate in the cytosol. Propionate kinase (EC 2.7.2.1), encoded by C428_RS16075.
- ATP + Coenzyme A + Propionate -> ADP + hydrogenphosphate + Propanoyl-CoA in the cytosol. Acetate Coenzyme A Ligase (ADP-Forming) (EC 6.2.1.13), encoded by unknown gene and C428_RS15450.

Genes: C428_RS09795, C428_RS08880, C428_RS08640, C428_RS15450, C428_RS08680, C428_RS16075, C428_RS09730

Subsystem: Propanoate metabolism